Starch and sucrose metabolism in Cutibacterium acnes
Subsystem of 1747.94 (emmamglass/Bacterial_Pathogens_GENRE_Database), a genome-scale metabolic model of Cutibacterium acnes. It holds 23 reactions and 37 genes.
The model file names no subsystems; reactions are grouped by the subsystem or pathway that their identifiers have in BiGG, VMH, KEGG or MetaCyc, so a group may be only a fragment of its pathway.
Identifiers like now:GBF35_11770 are KEGG genes, often of other species, which seem to stand in for this genome's matching genes.

- D-Glucoside + H2O ⇌ D-Glucose + ROH in the cytosol. D-Glucoside glucohydrolase (EC 3.2.1.21), encoded by now:GBF35_11770 or pad:TIIST44_09675 or noa:BKM31_32915 or lxy:O159_27230 or pra:PALO_06090.
- Maltose ⇌ D-Glucose + Amylose in the cytosol. Glycoside Hydrolase Family 77 Protein, Located In Cytosol (EC 2.4.1.25), encoded by mlu:Mlut_11750 or cacn:RN83_08745.
- Glucose-1-phosphate + Amylose ⇌ Starch + Phosphate in the cytosol. 1,4-alpha-D-Glucan:orthophosphate alpha-D-glucosyltransferase (EC 2.4.1.1), encoded by pad:TIIST44_09065 or mlu:Mlut_11750 or cacn:RN83_08745 or pad:TIIST44_05015.
- 4-O-alpha-D-glucopyranosyl-1-O-phosphonato-alpha-D-glucopyranose ⇌ Phosphate + 2 Amylose in the cytosol. alpha-maltose 1-phosphate:(1->4)-alpha-D-glucan 4-alpha-D-maltosyltransferase (EC 2.4.99.16), encoded by pad:TIIST44_09070.
- CELB + H2O ⇌ 2 beta-D-Glucose in the cytosol. Cellobiose Glucohydrolase (EC 3.2.1.21), encoded by now:GBF35_11770 or pad:TIIST44_09675 or noa:BKM31_32915 or lxy:O159_27230 or pra:PALO_06090.
- H2O → beta-D-Glucose in the cytosol. 1,4-alpha-D-glucan glucohydrolase (EC 3.2.1.21, 3.2.1.3), encoded by now:GBF35_11770 or pad:TIIST44_09675 or noa:BKM31_32915 or lxy:O159_27230 or pra:PALO_06090.
- UDP → UDP-glucose in the cytosol. UDP-glucose:glycogen 4-alpha-D-glucosyltransferase (EC 2.4.1.11, 2.4.1.12, 2.4.1.168), encoded by hye:AM218_06650 or rdn:HMPREF0733_11427 or nre:BES08_13135 or tsm:ASU32_16520 or slac:SKTS_32390 or harc:HARCEL1_01095 or hyd:PK28_09730.
- UDP-glucose + 6-O-phosphonato-alpha-D-glucopyranose ⇌ UDP + Trehalose 6-phosphate in the cytosol. Udpglucose:D-Glucose-6-Phosphate 1-Alpha-D-Glucosyltransferase, Nucleus (EC 2.4.1.15), encoded by cacn:RN83_05165.
- Trehalose 6-phosphate + H2O ⇌ TRHL + Phosphate in the cytosol. R06228 (EC 3.1.3.12), encoded by pad:TIIST44_09830.
- TRHL + Protein N-pros-phosphohistidine ⇌ Trehalose 6-phosphate + Protein histidine in the cytosol. rxn11965 (EC 2.7.1.69), encoded by pac:PPA0293 or pad:TIIST44_11085.
- Maltose + Protein N-pros-phosphohistidine ⇌ maltose-6-phosphate + Protein histidine in the cytosol. Protein-N(pai)-phosphohistidine:sugar N(pai)-phosphotransferase (EC 2.7.1.69), encoded by pac:PPA0293 or pad:TIIST44_11085.
- Sucrose + Protein N-pros-phosphohistidine ⇌ 6-Phosphosucrose + Protein histidine in the cytosol. R06212 (EC 2.7.1.69), encoded by pac:PPA1142 or scp:HMPREF0833_11118.
- Maltose ⇌ TRHL in the cytosol. Maltose alpha-D-glucosylmutase (EC 5.4.99.16), encoded by pad:TIIST44_09075.
- D-Fructose → Sucrose in the cytosol. Sucrose:1,4-alpha-D-glucan 4-alpha-D-glucosyltransferase (EC 2.4.1.125, 2.4.1.4, 2.4.1.5), encoded by pad:TIIST44_10160.
- H2O + Sucrose ⇌ FRUCTOSE + ALPHA-D-GLUCOSE in the cytosol. R06088 (EC 3.2.1.20, 3.2.1.26, 3.2.1.48), encoded by sna:Snas_3307 or est:DN752_13825 or pad:TIIST44_04505 or cacn:RN83_08425.
- H2O + Maltose ⇌ 2 ALPHA-D-GLUCOSE in the cytosol. maltose glucohydrolase (EC 3.2.1.20), encoded by sna:Snas_3307 or est:DN752_13825 or pad:TIIST44_04505 or cacn:RN83_08425.
- beta-D-Glucose 1-phosphate + ALPHA-D-GLUCOSE → Phosphate + TRHL in the cytosol. Alpha,Alpha-Trehalose:Orthophosphate Beta-D-Glucosyltransferase (EC 2.4.1.64), encoded by bcor:BCOR_0170 or cacn:RN83_05910.
- Cyclomaltodextrin + H2O ⇌ Maltodextrin in the cytosol. Cyclomaltodextrin dextrin-hydrolase (decyclizing) (EC 3.2.1.54), encoded by pad:TIIST44_11505.
- ATP + Maltose ⇌ 4-O-alpha-D-glucopyranosyl-1-O-phosphonato-alpha-D-glucopyranose + ADP + H+ in the cytosol. ATP:alpha-maltose 1-phosphotransferase (EC 2.7.1.175), encoded by pad:TIIST44_09080.
- UDPglucuronate ⇌ UDPgalacturonate in the cytosol. UDP glucuronic epimerase (EC 5.1.3.6), encoded by deo:CAY53_10930.
- H2O → beta-D-Xylose in the cytosol. D-xylose xylohydrolase (EC 3.2.1.37), encoded by hol:HORIV_58920.
- ATP + Glucose-1-phosphate → PPi + ADPglucose in the cytosol. Adenosine Diphosphate Glucose Pyrophosphorylase (EC 2.7.7.27), encoded by pac:PPA0640.
- beta-D-Glucose 1-phosphate ⇌ beta-D-Glucose 6-phosphate in the cytosol. beta-D-Glucose 1-phosphate 1,6-phosphomutase (EC 5.4.2.6), encoded by tau:Tola_2149.

Genes: now:GBF35_11770, pad:TIIST44_09675, noa:BKM31_32915, lxy:O159_27230, pra:PALO_06090, hye:AM218_06650, rdn:HMPREF0733_11427, nre:BES08_13135, tsm:ASU32_16520, slac:SKTS_32390, harc:HARCEL1_01095, hyd:PK28_09730, pad:TIIST44_10160, pad:TIIST44_09830, pac:PPA0293, pad:TIIST44_11085, pad:TIIST44_09065, mlu:Mlut_11750, cacn:RN83_08745, pad:TIIST44_05015, sna:Snas_3307, est:DN752_13825, pad:TIIST44_04505, cacn:RN83_08425, pad:TIIST44_11505, bcor:BCOR_0170, cacn:RN83_05910, pad:TIIST44_09080, deo:CAY53_10930, pac:PPA1142, scp:HMPREF0833_11118, hol:HORIV_58920, pad:TIIST44_09075, pac:PPA0640, pad:TIIST44_09070, cacn:RN83_05165, tau:Tola_2149